# Cardiolipin Biosynthesis CL(14:1(9Z)/14:1(9Z)/15:1(11Z)/25:1(9Z)) (SMP0009717, PW010575)

Organism: Saccharomyces cerevisiae
Category: Metabolite Pathway / Metabolic

## Summary
The biosynthesis of cardiolipin (CL) begins in the endoplasmic reticulum. Glycerone phosphate interacts with an NADPH resulting in the release of NADP and glycerol 3-phosphate. Glycerol 3-phosphate reacts with glycerol-3-phosphate O-acyltransferase resulting in the release of 1-acyl-sn-glycerol 3-phosphate (lysophosphatidic acid or LysoPA). The resulting compound reacts with an acyl-CoA via lysophosphatidate acyltransferase, resulting in the release of a phosphatidic acid (PA or 1,2-diacyl-sn-glycerol 3-phosphate). Phosphatidic acid is transported to the mitochondrial outer membrane. Once in, it gets transported into the mitochondrial inner membrane. The phosphatidic acid reacts with cytidine triphosphate through a phosphatidate cytidyltransferase resulting in the release of a CDP-diacylglycerol (CDP-DG). The resulting compound reacts with a glycerol 3-phosphate through a CDP-diacylglycerol-glycerol-3-phosphate 3-phosphatidyltransferase resulting in the release of cytidine monophosphate and phosphatidylglycerophosphate (PGP). PGP reacts with phosphatidylglycerophosphatase GEP4 resulting in the release of phosphatidylglycerol (PG). PG reacts with a CDP-DG through a cardiolipin synthase resulting in the release of CL and cytidine monophosphate. Cardiolipin remodelling begins with the removal of an acyl chain to form 1-monolysocardiolipin (1-MLCL) via the lipase Cld1p. This is followed by the enzyme Taz1p transferring an acyl chain from a phospholipid (e.g. phosphatidylcholine) to reform cardiolipin.

## Proteins
Glycerol-3-phosphate O-acyltransferase 2 (GPT2, P36148); Glycerol-3-phosphate O-acyltransferase 1 (SCT1, P32784); acyl-CoA:lyso-phospholipid acyltransferase (ALE1, Q08548); Probable 1-acyl-sn-glycerol-3-phosphate acyltransferase (SLC1, P33333); Lipase 4 (TGL4, P36165); Lysophosphatidic acid:oleoyl-CoA acyltransferase 1 (LOA1, Q06508); Lipase 5 (TGL5, Q12043); CDP-diacylglycerol--glycerol-3-phosphate 3-phosphatidyltransferase (PGS1, P25578); Phosphatidate cytidylyltransferase, mitochondrial (TAM41, P53230); Phosphatidylglycerophosphatase GEP4, mitochondrial (GEP4, P38812); Protein UPS1, mitochondrial (UPS1, Q05776); Mitochondrial distribution and morphology protein 34 (MDM34, P53083); Phosphatidate cytidylyltransferase (CDS1, P38221); Mitochondrial distribution and morphology protein 35 (MDM35, O60200); Maintenance of mitochondrial morphology protein 1 (MMM1, P41800); Mitochondrial distribution and morphology protein 10 (MDM10, P18409); Mitochondrial distribution and morphology protein 12 (MDM12, Q92328); Cardiolipin synthase (CMP-forming) (CRD1, Q07560); lipase Cldp1 (CENPK1137D_3078, N1P9W4); transacylase Taz1p (CENPK1137D_1833, N1NWI7)

## Metabolites
(2E)-Hexadecenoyl-CoA; 1-MLCL(0:0/16:0/16:0/16:0); 1-palmitoylglycerol 3-phosphate; 2-MLCL(16:0/16:0/16:0/0:0); CDP-DG(14:1(9Z)/14:1(9Z)); CDP-DG(15:1(11Z)/25:1(9Z)); CL(14:1(9Z)/14:1(9Z)/15:1(11Z)/25:1(9Z)); Coenzyme A; Cytidine monophosphate; Cytidine triphosphate; Glycerol 3-phosphate; Glycerone phosphate; Hydrogen Ion; NADP; NADPH; PA(14:1(9Z)/14:1(9Z)); PG(16:0/16:0); PGP(16:0/16:0); Palmityl-CoA; Phosphate; Pyrophosphate; Water

## Reactions and transport
1. Hydrogen Ion + Glycerone phosphate + NADPH => NADP + Glycerol 3-phosphate
2. (2E)-Hexadecenoyl-CoA + Glycerol 3-phosphate => Coenzyme A + 1-palmitoylglycerol 3-phosphate; catalyst: Glycerol-3-phosphate O-acyltransferase (GPT2, SCT1)
3. Palmityl-CoA + 1-palmitoylglycerol 3-phosphate => Coenzyme A + PA(14:1(9Z)/14:1(9Z)); catalyst: oleoyl-CoA: lysophosphatidate acyltransferase (LOA1, ALE1, TGL4, SLC1, TGL5)
4. Transport: PA(14:1(9Z)/14:1(9Z)) [Mitochondrial Outer Membrane] => PA(14:1(9Z)/14:1(9Z)) [Inner Membrane]; transporter: Ups1/Mdm35p heterodimer (UPS1, MDM35)
5. Transport: PA(14:1(9Z)/14:1(9Z)) [Endoplasmic Reticulum] => PA(14:1(9Z)/14:1(9Z)) [Mitochondrial Outer Membrane]; transporter: ERMES COMPLEX (MMM1, MDM12, MDM10, MDM34)
6. Cytidine triphosphate + Hydrogen Ion + PA(14:1(9Z)/14:1(9Z)) => CDP-DG(14:1(9Z)/14:1(9Z)) + Pyrophosphate; catalyst: Phosphatidate cytidylyltransferase (CDS1, TAM41); EC 2.7.7.41
7. CDP-DG(14:1(9Z)/14:1(9Z)) + Glycerol 3-phosphate => Cytidine monophosphate + PGP(16:0/16:0) + Hydrogen Ion; catalyst: CDP-diacylglycerol--glycerol-3-phosphate 3-phosphatidyltransferase (PGS1); EC 2.7.8.5
8. Water + PGP(16:0/16:0) => PG(16:0/16:0) + Phosphate; catalyst: Phosphatidylglycerophosphatase GEP4, mitochondrial (GEP4); EC 3.1.3.27
9. PG(16:0/16:0) + CDP-DG(15:1(11Z)/25:1(9Z)) => Cytidine monophosphate + Hydrogen Ion + CL(14:1(9Z)/14:1(9Z)/15:1(11Z)/25:1(9Z)); catalyst: Cardiolipin synthase (CMP-forming) (CRD1); EC 2.7.8.41
10. CL(14:1(9Z)/14:1(9Z)/15:1(11Z)/25:1(9Z)) => CL(14:1(9Z)/14:1(9Z)/15:1(11Z)/25:1(9Z)) (the change is not specified)
11. CL(14:1(9Z)/14:1(9Z)/15:1(11Z)/25:1(9Z)) => 1-MLCL(0:0/16:0/16:0/16:0); catalyst: lipase Cldp1 (CENPK1137D_3078)
12. 1-MLCL(0:0/16:0/16:0/16:0) => 2-MLCL(16:0/16:0/16:0/0:0)
13. 2-MLCL(16:0/16:0/16:0/0:0) => 2-MLCL(16:0/16:0/16:0/0:0) (the change is not specified)
14. 2-MLCL(16:0/16:0/16:0/0:0) => CL(14:1(9Z)/14:1(9Z)/15:1(11Z)/25:1(9Z)); catalyst: transacylase Taz1p (CENPK1137D_1833)

## References
PMID 8196651, PMID 7961476, PMID 15210723, PMID 7476212, PMID 8789261, PMID 9169874, PMID 11544256, PMID 8196765, PMID 24374639, PMID 7608137, PMID 1332308, PMID 8972579, PMID 8203164